Choline/ethanolaminephosphotransferase (Choline/ethanolaminephosphotransferase 1, CEPT1, UniProt Q9Y6K0) (part 2 of 9)

Organism: Homo sapiens

Reactions catalysed:
CDP-Choline + DG(16:0/22:5(7Z,10Z,13Z,16Z,19Z)/0:0) => Cytidine monophosphate + Hydrogen Ion + PC(16:0/22:5(7Z,10Z,13Z,16Z,19Z))
CDP-ethanolamine + DG(16:0/22:6(4Z,7Z,10Z,13Z,16Z,19Z)/0:0) => Cytidine monophosphate + PE(16:0/22:6(4Z,7Z,10Z,13Z,16Z,19Z))
CDP-Choline + DG(16:0/22:6(4Z,7Z,10Z,13Z,16Z,19Z)/0:0) => Cytidine monophosphate + Hydrogen Ion + PC(16:0/22:6(4Z,7Z,10Z,13Z,16Z,19Z))
CDP-ethanolamine + DG(16:0/24:0/0:0) => Cytidine monophosphate + PE(16:0/24:0)
CDP-Choline + DG(16:0/24:0/0:0) => Cytidine monophosphate + Hydrogen Ion + PC(16:0/24:0)
CDP-ethanolamine + DG(16:0/24:1(15Z)/0:0) => Cytidine monophosphate + PE(16:0/24:1(15Z))
CDP-Choline + DG(16:0/24:1(15Z)/0:0) => Cytidine monophosphate + Hydrogen Ion + PC(16:0/24:1(15Z))
CDP-ethanolamine + DG(16:1(9Z)/14:0/0:0) => Cytidine monophosphate + PE(16:1(9Z)/14:0)
CDP-Choline + DG(16:1(9Z)/14:0/0:0) => Cytidine monophosphate + Hydrogen Ion + PC(16:1(9Z)/14:0)
CDP-ethanolamine + DG(16:1(9Z)/14:1(9Z)/0:0) => Cytidine monophosphate + PE(16:1(9Z)/14:1(9Z))
CDP-Choline + DG(16:1(9Z)/14:1(9Z)/0:0) => Cytidine monophosphate + Hydrogen Ion + PC(16:1(9Z)/14:1(9Z))
CDP-ethanolamine + DG(16:1(9Z)/15:0/0:0) => Cytidine monophosphate + PE(16:1(9Z)/15:0)
CDP-Choline + DG(16:1(9Z)/15:0/0:0) => Cytidine monophosphate + Hydrogen Ion + PC(16:1(9Z)/15:0)
CDP-ethanolamine + DG(16:1(9Z)/16:0/0:0) => Cytidine monophosphate + PE(16:1(9Z)/16:0)
CDP-Choline + DG(16:1(9Z)/16:0/0:0) => Cytidine monophosphate + Hydrogen Ion + PC(16:1(9Z)/16:0)
CDP-ethanolamine + DG(16:1(9Z)/16:1(9Z)/0:0) => Cytidine monophosphate + PE(16:1(9Z)/16:1(9Z))
CDP-Choline + DG(16:1(9Z)/16:1(9Z)/0:0) => Cytidine monophosphate + Hydrogen Ion + PC(16:1(9Z)/16:1(9Z))
CDP-ethanolamine + DG(16:1(9Z)/18:0/0:0) => Cytidine monophosphate + PE(16:1(9Z)/18:0)
CDP-Choline + DG(16:1(9Z)/18:0/0:0) => Cytidine monophosphate + Hydrogen Ion + PC(16:1(9Z)/18:0)
CDP-ethanolamine + DG(16:1(9Z)/18:1(11Z)/0:0) => Cytidine monophosphate + PE(16:1(9Z)/18:1(11Z))
CDP-Choline + DG(16:1(9Z)/18:1(11Z)/0:0) => Cytidine monophosphate + Hydrogen Ion + PC(16:1(9Z)/18:1(11Z))
CDP-ethanolamine + DG(16:1(9Z)/18:1(9Z)/0:0) => Cytidine monophosphate + PE(16:1(9Z)/18:1(9Z))
CDP-Choline + DG(16:1(9Z)/18:1(9Z)/0:0) => Cytidine monophosphate + Hydrogen Ion + PC(16:1(9Z)/18:1(9Z))
CDP-ethanolamine + DG(16:1(9Z)/18:2(9Z,12Z)/0:0) => Cytidine monophosphate + PE(16:1(9Z)/18:2(9Z,12Z))
CDP-Choline + DG(16:1(9Z)/18:2(9Z,12Z)/0:0) => Cytidine monophosphate + Hydrogen Ion + PC(16:1(9Z)/18:2(9Z,12Z))
CDP-ethanolamine + DG(16:1(9Z)/18:3(6Z,9Z,12Z)/0:0) => Cytidine monophosphate + PE(16:1(9Z)/18:3(6Z,9Z,12Z))
CDP-Choline + DG(16:1(9Z)/18:3(6Z,9Z,12Z)/0:0) => Cytidine monophosphate + Hydrogen Ion + PC(16:1(9Z)/18:3(6Z,9Z,12Z))
CDP-ethanolamine + DG(16:1(9Z)/18:3(9Z,12Z,15Z)/0:0) => Cytidine monophosphate + PE(16:1(9Z)/18:3(9Z,12Z,15Z))
CDP-Choline + DG(16:1(9Z)/18:3(9Z,12Z,15Z)/0:0) => Cytidine monophosphate + Hydrogen Ion + PC(16:1(9Z)/18:3(9Z,12Z,15Z))
CDP-ethanolamine + DG(16:1(9Z)/18:4(6Z,9Z,12Z,15Z)/0:0) => Cytidine monophosphate + PE(16:1(9Z)/18:4(6Z,9Z,12Z,15Z))
CDP-Choline + DG(16:1(9Z)/18:4(6Z,9Z,12Z,15Z)/0:0) => Cytidine monophosphate + Hydrogen Ion + PC(16:1(9Z)/18:4(6Z,9Z,12Z,15Z))
CDP-ethanolamine + DG(16:1(9Z)/20:0/0:0) => Cytidine monophosphate + PE(16:1(9Z)/20:0)
CDP-Choline + DG(16:1(9Z)/20:0/0:0) => Cytidine monophosphate + Hydrogen Ion + PC(16:1(9Z)/20:0)
CDP-ethanolamine + DG(16:1(9Z)/20:1(11Z)/0:0) => Cytidine monophosphate + PE(16:1(9Z)/20:1(11Z))
CDP-Choline + DG(16:1(9Z)/20:1(11Z)/0:0) => Cytidine monophosphate + Hydrogen Ion + PC(16:1(9Z)/20:1(11Z))
CDP-ethanolamine + DG(16:1(9Z)/20:2(11Z,14Z)/0:0) => Cytidine monophosphate + PE(16:1(9Z)/20:2(11Z,14Z))
CDP-Choline + DG(16:1(9Z)/20:2(11Z,14Z)/0:0) => Cytidine monophosphate + Hydrogen Ion + PC(16:1(9Z)/20:2(11Z,14Z))
CDP-ethanolamine + DG(16:1(9Z)/20:3(5Z,8Z,11Z)/0:0) => Cytidine monophosphate + PE(16:1(9Z)/20:3(5Z,8Z,11Z))
CDP-Choline + DG(16:1(9Z)/20:3(5Z,8Z,11Z)/0:0) => Cytidine monophosphate + Hydrogen Ion + PC(16:1(9Z)/20:3(5Z,8Z,11Z))
CDP-ethanolamine + DG(16:1(9Z)/20:3(8Z,11Z,14Z)/0:0) => Cytidine monophosphate + PE(16:1(9Z)/20:3(8Z,11Z,14Z))
CDP-Choline + DG(16:1(9Z)/20:3(8Z,11Z,14Z)/0:0) => Cytidine monophosphate + Hydrogen Ion + PC(16:1(9Z)/20:3(8Z,11Z,14Z))
CDP-ethanolamine + DG(16:1(9Z)/20:4(5Z,8Z,11Z,14Z)/0:0) => Cytidine monophosphate + PE(16:1(9Z)/20:4(5Z,8Z,11Z,14Z))
CDP-Choline + DG(16:1(9Z)/20:4(5Z,8Z,11Z,14Z)/0:0) => Cytidine monophosphate + Hydrogen Ion + PC(16:1(9Z)/20:4(5Z,8Z,11Z,14Z))
CDP-ethanolamine + DG(16:1(9Z)/20:4(8Z,11Z,14Z,17Z)/0:0) => Cytidine monophosphate + PE(16:1(9Z)/20:4(8Z,11Z,14Z,17Z))
CDP-Choline + DG(16:1(9Z)/20:4(8Z,11Z,14Z,17Z)/0:0) => Cytidine monophosphate + Hydrogen Ion + PC(16:1(9Z)/20:4(8Z,11Z,14Z,17Z))
CDP-ethanolamine + DG(16:1(9Z)/20:5(5Z,8Z,11Z,14Z,17Z)/0:0) => Cytidine monophosphate + PE(16:1(9Z)/20:5(5Z,8Z,11Z,14Z,17Z))
CDP-Choline + DG(16:1(9Z)/20:5(5Z,8Z,11Z,14Z,17Z)/0:0) => Cytidine monophosphate + Hydrogen Ion + PC(16:1(9Z)/20:5(5Z,8Z,11Z,14Z,17Z))
CDP-ethanolamine + DG(16:1(9Z)/22:0/0:0) => Cytidine monophosphate + PE(16:1(9Z)/22:0)
CDP-Choline + DG(16:1(9Z)/22:0/0:0) => Cytidine monophosphate + Hydrogen Ion + PC(16:1(9Z)/22:0)
CDP-ethanolamine + DG(16:1(9Z)/22:1(13Z)/0:0) => Cytidine monophosphate + PE(16:1(9Z)/22:1(13Z))
CDP-Choline + DG(16:1(9Z)/22:1(13Z)/0:0) => Cytidine monophosphate + Hydrogen Ion + PC(16:1(9Z)/22:1(13Z))
CDP-ethanolamine + DG(16:1(9Z)/22:2(13Z,16Z)/0:0) => Cytidine monophosphate + PE(16:1(9Z)/22:2(13Z,16Z))
CDP-Choline + DG(16:1(9Z)/22:2(13Z,16Z)/0:0) => Cytidine monophosphate + Hydrogen Ion + PC(16:1(9Z)/22:2(13Z,16Z))
CDP-ethanolamine + DG(16:1(9Z)/22:4(7Z,10Z,13Z,16Z)/0:0) => Cytidine monophosphate + PE(16:1(9Z)/22:4(7Z,10Z,13Z,16Z))
CDP-Choline + DG(16:1(9Z)/22:4(7Z,10Z,13Z,16Z)/0:0) => Cytidine monophosphate + Hydrogen Ion + PC(16:1(9Z)/22:4(7Z,10Z,13Z,16Z))
CDP-ethanolamine + DG(16:1(9Z)/22:5(4Z,7Z,10Z,13Z,16Z)/0:0) => Cytidine monophosphate + PE(16:1(9Z)/22:5(4Z,7Z,10Z,13Z,16Z))
CDP-Choline + DG(16:1(9Z)/22:5(4Z,7Z,10Z,13Z,16Z)/0:0) => Cytidine monophosphate + Hydrogen Ion + PC(16:1(9Z)/22:5(4Z,7Z,10Z,13Z,16Z))
CDP-ethanolamine + DG(16:1(9Z)/22:5(7Z,10Z,13Z,16Z,19Z)/0:0) => Cytidine monophosphate + PE(16:1(9Z)/22:5(7Z,10Z,13Z,16Z,19Z))
CDP-Choline + DG(16:1(9Z)/22:5(7Z,10Z,13Z,16Z,19Z)/0:0) => Cytidine monophosphate + Hydrogen Ion + PC(16:1(9Z)/22:5(7Z,10Z,13Z,16Z,19Z))
CDP-ethanolamine + DG(16:1(9Z)/22:6(4Z,7Z,10Z,13Z,16Z,19Z)/0:0) => Cytidine monophosphate + PE(16:1(9Z)/22:6(4Z,7Z,10Z,13Z,16Z,19Z))
CDP-Choline + DG(16:1(9Z)/22:6(4Z,7Z,10Z,13Z,16Z,19Z)/0:0) => Cytidine monophosphate + Hydrogen Ion + PC(16:1(9Z)/22:6(4Z,7Z,10Z,13Z,16Z,19Z))
CDP-ethanolamine + DG(16:1(9Z)/24:0/0:0) => Cytidine monophosphate + PE(16:1(9Z)/24:0)
CDP-Choline + DG(16:1(9Z)/24:0/0:0) => Cytidine monophosphate + Hydrogen Ion + PC(16:1(9Z)/24:0)
CDP-ethanolamine + DG(16:1(9Z)/24:1(15Z)/0:0) => Cytidine monophosphate + PE(16:1(9Z)/24:1(15Z))
CDP-Choline + DG(16:1(9Z)/24:1(15Z)/0:0) => Cytidine monophosphate + Hydrogen Ion + PC(16:1(9Z)/24:1(15Z))
CDP-ethanolamine + DG(18:0/14:0/0:0) => Cytidine monophosphate + PE(18:0/14:0)
CDP-Choline + DG(18:0/14:0/0:0) => Cytidine monophosphate + Hydrogen Ion + PC(18:0/14:0)
CDP-ethanolamine + DG(18:0/14:1(9Z)/0:0) => Cytidine monophosphate + PE(18:0/14:1(9Z))
CDP-Choline + DG(18:0/14:1(9Z)/0:0) => Cytidine monophosphate + Hydrogen Ion + PC(18:0/14:1(9Z))
CDP-ethanolamine + DG(18:0/15:0/0:0) => Cytidine monophosphate + PE(18:0/15:0)
CDP-Choline + DG(18:0/15:0/0:0) => Cytidine monophosphate + Hydrogen Ion + PC(18:0/15:0)
CDP-ethanolamine + DG(18:0/16:0/0:0) => Cytidine monophosphate + PE(18:0/16:0)
CDP-Choline + DG(18:0/16:0/0:0) => Cytidine monophosphate + Hydrogen Ion + PC(18:0/16:0)
CDP-ethanolamine + DG(18:0/16:1(9Z)/0:0) => Cytidine monophosphate + PE(18:0/16:1(9Z))
CDP-Choline + DG(18:0/16:1(9Z)/0:0) => Cytidine monophosphate + Hydrogen Ion + PC(18:0/16:1(9Z))
CDP-ethanolamine + DG(18:0/18:0/0:0) => Cytidine monophosphate + PE(18:0/18:0)
CDP-Choline + DG(18:0/18:0/0:0) => Cytidine monophosphate + Hydrogen Ion + PC(18:0/18:0)
CDP-ethanolamine + DG(18:0/18:1(11Z)/0:0) => Cytidine monophosphate + PE(18:0/18:1(11Z))
CDP-Choline + DG(18:0/18:1(11Z)/0:0) => Cytidine monophosphate + Hydrogen Ion + PC(18:0/18:1(11Z))
CDP-ethanolamine + DG(18:0/18:1(9Z)/0:0) => Cytidine monophosphate + PE(18:0/18:1(9Z))
CDP-Choline + DG(18:0/18:1(9Z)/0:0) => Cytidine monophosphate + Hydrogen Ion + PC(18:0/18:1(9Z))
CDP-ethanolamine + DG(18:0/18:2(9Z,12Z)/0:0) => Cytidine monophosphate + PE(18:0/18:2(9Z,12Z))
CDP-Choline + DG(18:0/18:2(9Z,12Z)/0:0) => Cytidine monophosphate + Hydrogen Ion + PC(18:0/18:2(9Z,12Z))
CDP-ethanolamine + DG(18:0/18:3(6Z,9Z,12Z)/0:0) => Cytidine monophosphate + PE(18:0/18:3(6Z,9Z,12Z))
CDP-Choline + DG(18:0/18:3(6Z,9Z,12Z)/0:0) => Cytidine monophosphate + Hydrogen Ion + PC(18:0/18:3(6Z,9Z,12Z))
CDP-ethanolamine + DG(18:0/18:3(9Z,12Z,15Z)/0:0) => Cytidine monophosphate + PE(18:0/18:3(9Z,12Z,15Z))
CDP-Choline + DG(18:0/18:3(9Z,12Z,15Z)/0:0) => Cytidine monophosphate + Hydrogen Ion + PC(18:0/18:3(9Z,12Z,15Z))
CDP-ethanolamine + DG(18:0/18:4(6Z,9Z,12Z,15Z)/0:0) => Cytidine monophosphate + PE(18:0/18:4(6Z,9Z,12Z,15Z))
CDP-Choline + DG(18:0/18:4(6Z,9Z,12Z,15Z)/0:0) => Cytidine monophosphate + Hydrogen Ion + PC(18:0/18:4(6Z,9Z,12Z,15Z))
CDP-ethanolamine + DG(18:0/20:0/0:0) => Cytidine monophosphate + PE(18:0/20:0)
CDP-Choline + DG(18:0/20:0/0:0) => Cytidine monophosphate + Hydrogen Ion + PC(18:0/20:0)
CDP-ethanolamine + DG(18:0/20:1(11Z)/0:0) => Cytidine monophosphate + PE(18:0/20:1(11Z))
CDP-Choline + DG(18:0/20:1(11Z)/0:0) => Cytidine monophosphate + Hydrogen Ion + PC(18:0/20:1(11Z))
CDP-ethanolamine + DG(18:0/20:2(11Z,14Z)/0:0) => Cytidine monophosphate + PE(18:0/20:2(11Z,14Z))
CDP-Choline + DG(18:0/20:2(11Z,14Z)/0:0) => Cytidine monophosphate + Hydrogen Ion + PC(18:0/20:2(11Z,14Z))
CDP-ethanolamine + DG(18:0/20:3(5Z,8Z,11Z)/0:0) => Cytidine monophosphate + PE(18:0/20:3(5Z,8Z,11Z))
CDP-Choline + DG(18:0/20:3(5Z,8Z,11Z)/0:0) => Cytidine monophosphate + Hydrogen Ion + PC(18:0/20:3(5Z,8Z,11Z))
CDP-ethanolamine + DG(18:0/20:3(8Z,11Z,14Z)/0:0) => Cytidine monophosphate + PE(18:0/20:3(8Z,11Z,14Z))
CDP-Choline + DG(18:0/20:3(8Z,11Z,14Z)/0:0) => Cytidine monophosphate + Hydrogen Ion + PC(18:0/20:3(8Z,11Z,14Z))
CDP-ethanolamine + DG(18:0/20:4(5Z,8Z,11Z,14Z)/0:0) => Cytidine monophosphate + PE(18:0/20:4(5Z,8Z,11Z,14Z))
CDP-Choline + DG(18:0/20:4(5Z,8Z,11Z,14Z)/0:0) => Cytidine monophosphate + Hydrogen Ion + PC(18:0/20:4(5Z,8Z,11Z,14Z))
CDP-ethanolamine + DG(18:0/20:4(8Z,11Z,14Z,17Z)/0:0) => Cytidine monophosphate + PE(18:0/20:4(8Z,11Z,14Z,17Z))
CDP-Choline + DG(18:0/20:4(8Z,11Z,14Z,17Z)/0:0) => Cytidine monophosphate + Hydrogen Ion + PC(18:0/20:4(8Z,11Z,14Z,17Z))
CDP-ethanolamine + DG(18:0/20:5(5Z,8Z,11Z,14Z,17Z)/0:0) => Cytidine monophosphate + PE(18:0/20:5(5Z,8Z,11Z,14Z,17Z))
CDP-Choline + DG(18:0/20:5(5Z,8Z,11Z,14Z,17Z)/0:0) => Cytidine monophosphate + Hydrogen Ion + PC(18:0/20:5(5Z,8Z,11Z,14Z,17Z))
CDP-ethanolamine + DG(18:0/22:0/0:0) => Cytidine monophosphate + PE(18:0/22:0)
CDP-Choline + DG(18:0/22:0/0:0) => Cytidine monophosphate + Hydrogen Ion + PC(18:0/22:0)
CDP-ethanolamine + DG(18:0/22:1(13Z)/0:0) => Cytidine monophosphate + PE(18:0/22:1(13Z))
CDP-Choline + DG(18:0/22:1(13Z)/0:0) => Cytidine monophosphate + Hydrogen Ion + PC(18:0/22:1(13Z))
CDP-ethanolamine + DG(18:0/22:2(13Z,16Z)/0:0) => Cytidine monophosphate + PE(18:0/22:2(13Z,16Z))
CDP-Choline + DG(18:0/22:2(13Z,16Z)/0:0) => Cytidine monophosphate + Hydrogen Ion + PC(18:0/22:2(13Z,16Z))
CDP-ethanolamine + DG(18:0/22:4(7Z,10Z,13Z,16Z)/0:0) => Cytidine monophosphate + PE(18:0/22:4(7Z,10Z,13Z,16Z))
CDP-Choline + DG(18:0/22:4(7Z,10Z,13Z,16Z)/0:0) => Cytidine monophosphate + Hydrogen Ion + PC(18:0/22:4(7Z,10Z,13Z,16Z))
CDP-ethanolamine + DG(18:0/22:5(4Z,7Z,10Z,13Z,16Z)/0:0) => Cytidine monophosphate + PE(18:0/22:5(4Z,7Z,10Z,13Z,16Z))
CDP-Choline + DG(18:0/22:5(4Z,7Z,10Z,13Z,16Z)/0:0) => Cytidine monophosphate + Hydrogen Ion + PC(18:0/22:5(4Z,7Z,10Z,13Z,16Z))
CDP-ethanolamine + DG(18:0/22:5(7Z,10Z,13Z,16Z,19Z)/0:0) => Cytidine monophosphate + PE(18:0/22:5(7Z,10Z,13Z,16Z,19Z))
CDP-Choline + DG(18:0/22:5(7Z,10Z,13Z,16Z,19Z)/0:0) => Cytidine monophosphate + Hydrogen Ion + PC(18:0/22:5(7Z,10Z,13Z,16Z,19Z))
CDP-ethanolamine + DG(18:0/22:6(4Z,7Z,10Z,13Z,16Z,19Z)/0:0) => Cytidine monophosphate + PE(18:0/22:6(4Z,7Z,10Z,13Z,16Z,19Z))
CDP-Choline + DG(18:0/22:6(4Z,7Z,10Z,13Z,16Z,19Z)/0:0) => Cytidine monophosphate + Hydrogen Ion + PC(18:0/22:6(4Z,7Z,10Z,13Z,16Z,19Z))
CDP-ethanolamine + DG(18:0/24:0/0:0) => Cytidine monophosphate + PE(18:0/24:0)
CDP-Choline + DG(18:0/24:0/0:0) => Cytidine monophosphate + Hydrogen Ion + PC(18:0/24:0)
CDP-ethanolamine + DG(18:0/24:1(15Z)/0:0) => Cytidine monophosphate + PE(18:0/24:1(15Z))
CDP-Choline + DG(18:0/24:1(15Z)/0:0) => Cytidine monophosphate + Hydrogen Ion + PC(18:0/24:1(15Z))
CDP-ethanolamine + DG(18:1(11Z)/14:0/0:0) => Cytidine monophosphate + PE(18:1(11Z)/14:0)
CDP-Choline + DG(18:1(11Z)/14:0/0:0) => Cytidine monophosphate + Hydrogen Ion + PC(18:1(11Z)/14:0)
CDP-ethanolamine + DG(18:1(11Z)/14:1(9Z)/0:0) => Cytidine monophosphate + PE(18:1(11Z)/14:1(9Z))
CDP-Choline + DG(18:1(11Z)/14:1(9Z)/0:0) => Cytidine monophosphate + Hydrogen Ion + PC(18:1(11Z)/14:1(9Z))
CDP-ethanolamine + DG(18:1(11Z)/15:0/0:0) => Cytidine monophosphate + PE(18:1(11Z)/15:0)
CDP-Choline + DG(18:1(11Z)/15:0/0:0) => Cytidine monophosphate + Hydrogen Ion + PC(18:1(11Z)/15:0)
CDP-ethanolamine + DG(18:1(11Z)/16:0/0:0) => Cytidine monophosphate + PE(18:1(11Z)/16:0)
CDP-Choline + DG(18:1(11Z)/16:0/0:0) => Cytidine monophosphate + Hydrogen Ion + PC(18:1(11Z)/16:0)
CDP-ethanolamine + DG(18:1(11Z)/16:1(9Z)/0:0) => Cytidine monophosphate + PE(18:1(11Z)/16:1(9Z))
CDP-Choline + DG(18:1(11Z)/16:1(9Z)/0:0) => Cytidine monophosphate + Hydrogen Ion + PC(18:1(11Z)/16:1(9Z))
CDP-ethanolamine + DG(18:1(11Z)/18:0/0:0) => Cytidine monophosphate + PE(18:1(11Z)/18:0)
CDP-Choline + DG(18:1(11Z)/18:0/0:0) => Cytidine monophosphate + Hydrogen Ion + PC(18:1(11Z)/18:0)
CDP-ethanolamine + DG(18:1(11Z)/18:1(11Z)/0:0) => Cytidine monophosphate + PE(18:1(11Z)/18:1(11Z))
CDP-Choline + DG(18:1(11Z)/18:1(11Z)/0:0) => Cytidine monophosphate + Hydrogen Ion + PC(18:1(11Z)/18:1(11Z))
CDP-ethanolamine + DG(18:1(11Z)/18:1(9Z)/0:0) => Cytidine monophosphate + PE(18:1(11Z)/18:1(9Z))
CDP-Choline + DG(18:1(11Z)/18:1(9Z)/0:0) => Cytidine monophosphate + Hydrogen Ion + PC(18:1(11Z)/18:1(9Z))
CDP-ethanolamine + DG(18:1(11Z)/18:2(9Z,12Z)/0:0) => Cytidine monophosphate + PE(18:1(11Z)/18:2(9Z,12Z))
CDP-Choline + DG(18:1(11Z)/18:2(9Z,12Z)/0:0) => Cytidine monophosphate + Hydrogen Ion + PC(18:1(11Z)/18:2(9Z,12Z))
CDP-ethanolamine + DG(18:1(11Z)/18:3(6Z,9Z,12Z)/0:0) => Cytidine monophosphate + PE(18:1(11Z)/18:3(6Z,9Z,12Z))
CDP-Choline + DG(18:1(11Z)/18:3(6Z,9Z,12Z)/0:0) => Cytidine monophosphate + Hydrogen Ion + PC(18:1(11Z)/18:3(6Z,9Z,12Z))
CDP-ethanolamine + DG(18:1(11Z)/18:3(9Z,12Z,15Z)/0:0) => Cytidine monophosphate + PE(18:1(11Z)/18:3(9Z,12Z,15Z))
CDP-Choline + DG(18:1(11Z)/18:3(9Z,12Z,15Z)/0:0) => Cytidine monophosphate + Hydrogen Ion + PC(18:1(11Z)/18:3(9Z,12Z,15Z))
CDP-ethanolamine + DG(18:1(11Z)/18:4(6Z,9Z,12Z,15Z)/0:0) => Cytidine monophosphate + PE(18:1(11Z)/18:4(6Z,9Z,12Z,15Z))
CDP-Choline + DG(18:1(11Z)/18:4(6Z,9Z,12Z,15Z)/0:0) => Cytidine monophosphate + Hydrogen Ion + PC(18:1(11Z)/18:4(6Z,9Z,12Z,15Z))
CDP-ethanolamine + DG(18:1(11Z)/20:0/0:0) => Cytidine monophosphate + PE(18:1(11Z)/20:0)
CDP-Choline + DG(18:1(11Z)/20:0/0:0) => Cytidine monophosphate + Hydrogen Ion + PC(18:1(11Z)/20:0)
CDP-ethanolamine + DG(18:1(11Z)/20:1(11Z)/0:0) => Cytidine monophosphate + PE(18:1(11Z)/20:1(11Z))
CDP-Choline + DG(18:1(11Z)/20:1(11Z)/0:0) => Cytidine monophosphate + Hydrogen Ion + PC(18:1(11Z)/20:1(11Z))
CDP-ethanolamine + DG(18:1(11Z)/20:2(11Z,14Z)/0:0) => Cytidine monophosphate + PE(18:1(11Z)/20:2(11Z,14Z))
CDP-Choline + DG(18:1(11Z)/20:2(11Z,14Z)/0:0) => Cytidine monophosphate + Hydrogen Ion + PC(18:1(11Z)/20:2(11Z,14Z))
CDP-ethanolamine + DG(18:1(11Z)/20:3(5Z,8Z,11Z)/0:0) => Cytidine monophosphate + PE(18:1(11Z)/20:3(5Z,8Z,11Z))
CDP-Choline + DG(18:1(11Z)/20:3(5Z,8Z,11Z)/0:0) => Cytidine monophosphate + Hydrogen Ion + PC(18:1(11Z)/20:3(5Z,8Z,11Z))
CDP-ethanolamine + DG(18:1(11Z)/20:3(8Z,11Z,14Z)/0:0) => Cytidine monophosphate + PE(18:1(11Z)/20:3(8Z,11Z,14Z))
CDP-Choline + DG(18:1(11Z)/20:3(8Z,11Z,14Z)/0:0) => Cytidine monophosphate + Hydrogen Ion + PC(18:1(11Z)/20:3(8Z,11Z,14Z))
CDP-ethanolamine + DG(18:1(11Z)/20:4(5Z,8Z,11Z,14Z)/0:0) => Cytidine monophosphate + PE(18:1(11Z)/20:4(5Z,8Z,11Z,14Z))
CDP-Choline + DG(18:1(11Z)/20:4(5Z,8Z,11Z,14Z)/0:0) => Cytidine monophosphate + Hydrogen Ion + PC(18:1(11Z)/20:4(5Z,8Z,11Z,14Z))
CDP-ethanolamine + DG(18:1(11Z)/20:4(8Z,11Z,14Z,17Z)/0:0) => Cytidine monophosphate + PE(18:1(11Z)/20:4(8Z,11Z,14Z,17Z))
CDP-Choline + DG(18:1(11Z)/20:4(8Z,11Z,14Z,17Z)/0:0) => Cytidine monophosphate + Hydrogen Ion + PC(18:1(11Z)/20:4(8Z,11Z,14Z,17Z))
CDP-ethanolamine + DG(18:1(11Z)/20:5(5Z,8Z,11Z,14Z,17Z)/0:0) => Cytidine monophosphate + PE(18:1(11Z)/20:5(5Z,8Z,11Z,14Z,17Z))
CDP-Choline + DG(18:1(11Z)/20:5(5Z,8Z,11Z,14Z,17Z)/0:0) => Cytidine monophosphate + Hydrogen Ion + PC(18:1(11Z)/20:5(5Z,8Z,11Z,14Z,17Z))
CDP-ethanolamine + DG(18:1(11Z)/22:0/0:0) => Cytidine monophosphate + PE(18:1(11Z)/22:0)
CDP-Choline + DG(18:1(11Z)/22:0/0:0) => Cytidine monophosphate + Hydrogen Ion + PC(18:1(11Z)/22:0)
CDP-ethanolamine + DG(18:1(11Z)/22:1(13Z)/0:0) => Cytidine monophosphate + PE(18:1(11Z)/22:1(13Z))
CDP-Choline + DG(18:1(11Z)/22:1(13Z)/0:0) => Cytidine monophosphate + Hydrogen Ion + PC(18:1(11Z)/22:1(13Z))
CDP-ethanolamine + DG(18:1(11Z)/22:2(13Z,16Z)/0:0) => Cytidine monophosphate + PE(18:1(11Z)/22:2(13Z,16Z))
CDP-Choline + DG(18:1(11Z)/22:2(13Z,16Z)/0:0) => Cytidine monophosphate + Hydrogen Ion + PC(18:1(11Z)/22:2(13Z,16Z))
CDP-ethanolamine + DG(18:1(11Z)/22:4(7Z,10Z,13Z,16Z)/0:0) => Cytidine monophosphate + PE(18:1(11Z)/22:4(7Z,10Z,13Z,16Z))
CDP-Choline + DG(18:1(11Z)/22:4(7Z,10Z,13Z,16Z)/0:0) => Cytidine monophosphate + Hydrogen Ion + PC(18:1(11Z)/22:4(7Z,10Z,13Z,16Z))
CDP-ethanolamine + DG(18:1(11Z)/22:5(4Z,7Z,10Z,13Z,16Z)/0:0) => Cytidine monophosphate + PE(18:1(11Z)/22:5(4Z,7Z,10Z,13Z,16Z))
CDP-Choline + DG(18:1(11Z)/22:5(4Z,7Z,10Z,13Z,16Z)/0:0) => Cytidine monophosphate + Hydrogen Ion + PC(18:1(11Z)/22:5(4Z,7Z,10Z,13Z,16Z))
CDP-ethanolamine + DG(18:1(11Z)/22:5(7Z,10Z,13Z,16Z,19Z)/0:0) => Cytidine monophosphate + PE(18:1(11Z)/22:5(7Z,10Z,13Z,16Z,19Z))
CDP-Choline + DG(18:1(11Z)/22:5(7Z,10Z,13Z,16Z,19Z)/0:0) => Cytidine monophosphate + Hydrogen Ion + PC(18:1(11Z)/22:5(7Z,10Z,13Z,16Z,19Z))
CDP-ethanolamine + DG(18:1(11Z)/22:6(4Z,7Z,10Z,13Z,16Z,19Z)/0:0) => Cytidine monophosphate + PE(18:1(11Z)/22:6(4Z,7Z,10Z,13Z,16Z,19Z))
CDP-Choline + DG(18:1(11Z)/22:6(4Z,7Z,10Z,13Z,16Z,19Z)/0:0) => Cytidine monophosphate + Hydrogen Ion + PC(18:1(11Z)/22:6(4Z,7Z,10Z,13Z,16Z,19Z))
CDP-ethanolamine + DG(18:1(11Z)/24:0/0:0) => Cytidine monophosphate + PE(18:1(11Z)/24:0)
CDP-Choline + DG(18:1(11Z)/24:0/0:0) => Cytidine monophosphate + Hydrogen Ion + PC(18:1(11Z)/24:0)
CDP-ethanolamine + DG(18:1(11Z)/24:1(15Z)/0:0) => Cytidine monophosphate + PE(18:1(11Z)/24:1(15Z))
CDP-Choline + DG(18:1(11Z)/24:1(15Z)/0:0) => Cytidine monophosphate + Hydrogen Ion + PC(18:1(11Z)/24:1(15Z))
CDP-ethanolamine + DG(18:1(9Z)/14:0/0:0) => Cytidine monophosphate + PE(18:1(9Z)/14:0)
CDP-Choline + DG(18:1(9Z)/14:0/0:0) => Cytidine monophosphate + Hydrogen Ion + PC(18:1(9Z)/14:0)
CDP-ethanolamine + DG(18:1(9Z)/14:1(9Z)/0:0) => Cytidine monophosphate + PE(18:1(9Z)/14:1(9Z))
CDP-Choline + DG(18:1(9Z)/14:1(9Z)/0:0) => Cytidine monophosphate + Hydrogen Ion + PC(18:1(9Z)/14:1(9Z))
CDP-ethanolamine + DG(18:1(9Z)/15:0/0:0) => Cytidine monophosphate + PE(18:1(9Z)/15:0)
CDP-Choline + DG(18:1(9Z)/15:0/0:0) => Cytidine monophosphate + Hydrogen Ion + PC(18:1(9Z)/15:0)
CDP-ethanolamine + DG(18:1(9Z)/16:0/0:0) => Cytidine monophosphate + PE(18:1(9Z)/16:0)
CDP-Choline + DG(18:1(9Z)/16:0/0:0) => Cytidine monophosphate + Hydrogen Ion + PC(18:1(9Z)/16:0)
CDP-ethanolamine + DG(18:1(9Z)/16:1(9Z)/0:0) => Cytidine monophosphate + PE(18:1(9Z)/16:1(9Z))
CDP-Choline + DG(18:1(9Z)/16:1(9Z)/0:0) => Cytidine monophosphate + Hydrogen Ion + PC(18:1(9Z)/16:1(9Z))
CDP-ethanolamine + DG(18:1(9Z)/18:0/0:0) => Cytidine monophosphate + PE(18:1(9Z)/18:0)
CDP-Choline + DG(18:1(9Z)/18:0/0:0) => Cytidine monophosphate + Hydrogen Ion + PC(18:1(9Z)/18:0)
CDP-ethanolamine + DG(18:1(9Z)/18:1(11Z)/0:0) => Cytidine monophosphate + PE(18:1(9Z)/18:1(11Z))
CDP-Choline + DG(18:1(9Z)/18:1(11Z)/0:0) => Cytidine monophosphate + Hydrogen Ion + PC(18:1(9Z)/18:1(11Z))
CDP-ethanolamine + DG(18:1(9Z)/18:1(9Z)/0:0) => Cytidine monophosphate + PE(18:1(9Z)/18:1(9Z))
CDP-Choline + DG(18:1(9Z)/18:1(9Z)/0:0) => Cytidine monophosphate + Hydrogen Ion + PC(18:1(9Z)/18:1(9Z))
CDP-ethanolamine + DG(18:1(9Z)/18:2(9Z,12Z)/0:0) => Cytidine monophosphate + PE(18:1(9Z)/18:2(9Z,12Z))
CDP-Choline + DG(18:1(9Z)/18:2(9Z,12Z)/0:0) => Cytidine monophosphate + Hydrogen Ion + PC(18:1(9Z)/18:2(9Z,12Z))
CDP-ethanolamine + DG(18:1(9Z)/18:3(6Z,9Z,12Z)/0:0) => Cytidine monophosphate + PE(18:1(9Z)/18:3(6Z,9Z,12Z))
CDP-Choline + DG(18:1(9Z)/18:3(6Z,9Z,12Z)/0:0) => Cytidine monophosphate + Hydrogen Ion + PC(18:1(9Z)/18:3(6Z,9Z,12Z))
CDP-ethanolamine + DG(18:1(9Z)/18:3(9Z,12Z,15Z)/0:0) => Cytidine monophosphate + PE(18:1(9Z)/18:3(9Z,12Z,15Z))
CDP-Choline + DG(18:1(9Z)/18:3(9Z,12Z,15Z)/0:0) => Cytidine monophosphate + Hydrogen Ion + PC(18:1(9Z)/18:3(9Z,12Z,15Z))
CDP-ethanolamine + DG(18:1(9Z)/18:4(6Z,9Z,12Z,15Z)/0:0) => Cytidine monophosphate + PE(18:1(9Z)/18:4(6Z,9Z,12Z,15Z))
CDP-Choline + DG(18:1(9Z)/18:4(6Z,9Z,12Z,15Z)/0:0) => Cytidine monophosphate + Hydrogen Ion + PC(18:1(9Z)/18:4(6Z,9Z,12Z,15Z))
CDP-ethanolamine + DG(18:1(9Z)/20:0/0:0) => Cytidine monophosphate + PE(18:1(9Z)/20:0)
CDP-Choline + DG(18:1(9Z)/20:0/0:0) => Cytidine monophosphate + Hydrogen Ion + PC(18:1(9Z)/20:0)
CDP-ethanolamine + DG(18:1(9Z)/20:1(11Z)/0:0) => Cytidine monophosphate + PE(18:1(9Z)/20:1(11Z))
CDP-Choline + DG(18:1(9Z)/20:1(11Z)/0:0) => Cytidine monophosphate + Hydrogen Ion + PC(18:1(9Z)/20:1(11Z))
CDP-ethanolamine + DG(18:1(9Z)/20:2(11Z,14Z)/0:0) => Cytidine monophosphate + PE(18:1(9Z)/20:2(11Z,14Z))
CDP-Choline + DG(18:1(9Z)/20:2(11Z,14Z)/0:0) => Cytidine monophosphate + Hydrogen Ion + PC(18:1(9Z)/20:2(11Z,14Z))
CDP-ethanolamine + DG(18:1(9Z)/20:3(5Z,8Z,11Z)/0:0) => Cytidine monophosphate + PE(18:1(9Z)/20:3(5Z,8Z,11Z))
CDP-Choline + DG(18:1(9Z)/20:3(5Z,8Z,11Z)/0:0) => Cytidine monophosphate + Hydrogen Ion + PC(18:1(9Z)/20:3(5Z,8Z,11Z))
CDP-ethanolamine + DG(18:1(9Z)/20:3(8Z,11Z,14Z)/0:0) => Cytidine monophosphate + PE(18:1(9Z)/20:3(8Z,11Z,14Z))
CDP-Choline + DG(18:1(9Z)/20:3(8Z,11Z,14Z)/0:0) => Cytidine monophosphate + Hydrogen Ion + PC(18:1(9Z)/20:3(8Z,11Z,14Z))
CDP-ethanolamine + DG(18:1(9Z)/20:4(5Z,8Z,11Z,14Z)/0:0) => Cytidine monophosphate + PE(18:1(9Z)/20:4(5Z,8Z,11Z,14Z))
CDP-Choline + DG(18:1(9Z)/20:4(5Z,8Z,11Z,14Z)/0:0) => Cytidine monophosphate + Hydrogen Ion + PC(18:1(9Z)/20:4(5Z,8Z,11Z,14Z))
CDP-ethanolamine + DG(18:1(9Z)/20:4(8Z,11Z,14Z,17Z)/0:0) => Cytidine monophosphate + PE(18:1(9Z)/20:4(8Z,11Z,14Z,17Z))
CDP-Choline + DG(18:1(9Z)/20:4(8Z,11Z,14Z,17Z)/0:0) => Cytidine monophosphate + Hydrogen Ion + PC(18:1(9Z)/20:4(8Z,11Z,14Z,17Z))
CDP-ethanolamine + DG(18:1(9Z)/20:5(5Z,8Z,11Z,14Z,17Z)/0:0) => Cytidine monophosphate + PE(18:1(9Z)/20:5(5Z,8Z,11Z,14Z,17Z))
CDP-Choline + DG(18:1(9Z)/20:5(5Z,8Z,11Z,14Z,17Z)/0:0) => Cytidine monophosphate + Hydrogen Ion + PC(18:1(9Z)/20:5(5Z,8Z,11Z,14Z,17Z))